Pathway: Caprolactam degradation - Cronobacter malonaticus CMCC45402
KEGG pathway csi00930
Organism: Cronobacter malonaticus CMCC45402 (Prokaryotes > Bacteria > Enterobacteria > Cronobacter)
Derived from the reference map by orthology, which does not show that the pathway is active here.
Class: Metabolism > Xenobiotics biodegradation and metabolism

Reactions
  epsilon-Caprolactone => 6-Hydroxyhexanoic acid. epsilon-Caprolactone + H2O <=> 6-Hydroxyhexanoic acid (R03751, EC 3.1.1.83). Catalysed by epsilon-lactone hydrolase: P262_03397.
  5-Carboxy-2-pentenoyl-CoA => (3S)-3-Hydroxyadipyl-CoA. 5-Carboxy-2-pentenoyl-CoA + H2O <=> (3S)-3-Hydroxyadipyl-CoA (R06942, EC 4.2.1.17). Catalysed by 3-hydroxyacyl-CoA dehydrogenase / enoyl-CoA hydratase / 3-hydroxybutyryl-CoA epimerase: P262_01738; 3-hydroxyacyl-CoA dehydrogenase / enoyl-CoA hydratase / 3-hydroxybutyryl-CoA epimerase / enoyl-CoA isomerase: P262_05426.
  (3S)-3-Hydroxyadipyl-CoA => 3-Oxoadipyl-CoA. (3S)-3-Hydroxyadipyl-CoA + NAD+ <=> 3-Oxoadipyl-CoA + NADH + H+ (R06941, EC 1.1.1.35). Catalysed by 3-hydroxyacyl-CoA dehydrogenase / enoyl-CoA hydratase / 3-hydroxybutyryl-CoA epimerase: P262_01738; 3-hydroxyacyl-CoA dehydrogenase / enoyl-CoA hydratase / 3-hydroxybutyryl-CoA epimerase / enoyl-CoA isomerase: P262_05426.
